867914.5 (emmamglass/PATHGENN): Starch and sucrose metabolism
Organism: Staphylococcus aureus LAC
13 reactions and 17 genes.
The model file names no subsystems; reactions are grouped by the subsystem or pathway that their identifiers have in BiGG, VMH, KEGG or MetaCyc, so a group may be only a fragment of its pathway.
Gene identifiers with a prefix, such as vhl:BME96_14850, appear to be sequence matches in KEGG and can belong to other species.

1. rxn11965 (rxn11965_c), EC 2.7.1.69
   TRHL + Protein N-pros-phosphohistidine <=> Trehalose 6-phosphate + Protein histidine  (cytosol)
   Genes: vhl:BME96_14850 or sac:SACOL0516 or sac:SACOL1457

2. Alpha,Alpha-Trehalose-6-Phosphate Phosphoglucohydrolase (rxn15073_c), EC 3.2.1.122
   H2O + Trehalose 6-phosphate <=> ALPHA-D-GLUCOSE + 6-O-phosphonato-alpha-D-glucopyranose  (cytosol)
   Genes: sax:USA300HOU_0475

3. maltose glucohydrolase (rxn32595_c), EC 3.2.1.20
   H2O + Maltose <=> 2 ALPHA-D-GLUCOSE  (cytosol)
   Genes: sac:SACOL1551 or dco:SAMEA4475696_1400

4. R06088 (rxn28256_c), EC 3.2.1.20, 3.2.1.26, 3.2.1.48
   H2O + Sucrose <=> FRUCTOSE + ALPHA-D-GLUCOSE  (cytosol)
   Genes: sac:SACOL1551 or dco:SAMEA4475696_1400 or sax:USA300HOU_2038

5. Hexokinase (rxn38344_c), EC 2.7.1.1, 2.7.1.4
   ATP + FRUCTOSE <=> ADP + H+ + 6-O-phosphonato-beta-D-fructofuranose  (cytosol)
   Genes: saut:SAI1T1_2014970 or sau:SA1845

6. Protein-N(pai)-phosphohistidine:sugar N(pai)-phosphotransferase (rxn15449_c), EC 2.7.1.69
   Maltose + Protein N-pros-phosphohistidine <=> maltose-6-phosphate + Protein histidine  (cytosol)
   Genes: vhl:BME96_14850 or sam:MW0218 or sac:SACOL1457 or sax:USA300HOU_2303

7. R06212 (rxn15604_c), EC 2.7.1.69
   Sucrose + Protein N-pros-phosphohistidine <=> 6-Phosphosucrose + Protein histidine  (cytosol)
   Genes: sam:MW2299 or sau:SA0186

8. Sucrose-Phosphatase (rxn31919_c), EC 3.1.3.24
   H2O + 6-Phosphosucrose => Phosphate + Sucrose  (cytosol)
   Genes: pdg:BCM40_13665

9. Beta-Fructofuranosidase (rxn30018_c), EC 3.2.1.26
   H2O + 6-Phosphosucrose <=> D-glucose-6-phosphate + D-Fructose  (cytosol)
   Genes: sax:USA300HOU_2038

10. beta-D-Glucose 1-phosphate 1,6-phosphomutase (rxn01967_c), EC 5.4.2.6
   beta-D-Glucose 1-phosphate <=> beta-D-Glucose 6-phosphate  (cytosol)
   Genes: fse:DI487_13995

11. UDP glucuronic epimerase (rxn38824_c), EC 5.1.3.6
   UDPglucuronate <=> UDPgalacturonate  (cytosol)
   Genes: deo:CAY53_10930

12. D-Glucoside glucohydrolase (rxn06403_c), EC 3.2.1.21
   D-Glucoside + H2O <=> ROH + D-Glucose  (cytosol)
   Genes: mfol:DXT68_14260

13. Cellobiose Glucohydrolase (rxn33580_c), EC 3.2.1.21
   CELB + H2O <=> 2 beta-D-Glucose  (cytosol)
   Genes: mfol:DXT68_14260

Genes: vhl:BME96_14850, sac:SACOL0516, sac:SACOL1457, sam:MW0218, sax:USA300HOU_2303, sam:MW2299, sau:SA0186, fse:DI487_13995, deo:CAY53_10930, pdg:BCM40_13665, sax:USA300HOU_0475, sac:SACOL1551, dco:SAMEA4475696_1400, sax:USA300HOU_2038, mfol:DXT68_14260, saut:SAI1T1_2014970, sau:SA1845